Pantothenate and CoA biosynthesis in Lactobacillus johnsonii
Subsystem of Lactobacillus johnsonii strain UBA1155 (Tjmoutinho/Lactobacillus), a genome-scale metabolic model of Lactobacillus johnsonii. It holds 9 reactions and 4 genes.
The model file names no subsystems; reactions are grouped by the subsystem or pathway that their identifiers have in BiGG, VMH, KEGG or MetaCyc, so a group may be only a fragment of its pathway.

- ATP + PAN <-> ADP + H+ + 4-phosphopantothenate in the cytosol. ATP:pantothenate 4'-phosphotransferase (EC 2.7.1.33), encoded by 33959_._345_._peg_._212 or 33959_._345_._peg_._212.
- CTP + L-Cysteine + 4-phosphopantothenate -> PPi + CMP + 2 H+ + (R)-4'-Phosphopantothenoyl-L-cysteine in the cytosol. (R)-4'-Phosphopantothenate:L-cysteine ligase (EC 6.3.2.5), encoded by 33959_._345_._peg_._247.
- ATP + N-Pantothenoylcysteine <-> ADP + H+ + (R)-4'-Phosphopantothenoyl-L-cysteine in the cytosol. ATP:pantothenate 4'-phosphotransferase (EC 2.7.1.33), encoded by 33959_._345_._peg_._212.
- H+ + (R)-4'-Phosphopantothenoyl-L-cysteine -> CO2 + Phosphopantetheine in the cytosol. N-[(R)-4'-Phosphopantothenoyl]-L-cysteine carboxy-lyase (EC 4.1.1.36), encoded by 33959_._345_._peg_._247 and 33959_._345_._peg_._247.
- ATP + Phosphopantetheine <-> PPi + Dephospho-CoA in the cytosol. ATP:pantetheine-4'-phosphate adenylyltransferase (EC 2.7.7.3), encoded by 33959_._345_._peg_._55.
- ATP + Dephospho-CoA -> ADP + CoA + H+ in the cytosol. ATP:dephospho-CoA 3'-phosphotransferase (EC 2.7.1.24), encoded by 33959_._345_._peg_._787.
- ATP + Pantetheine <-> ADP + H+ + Phosphopantetheine in the cytosol. ATP:pantothenate 4'-phosphotransferase (EC 2.7.1.33, 2.7.1.34), encoded by 33959_._345_._peg_._212.
- 2 H+ + Phosphopantetheine + apo-ACP -> H2O + ACP in the cytosol. [Acyl-carrier-protein] 4'-pantetheine-phosphohydrolase (EC 3.1.4.14), no gene assigned.
- ATP + L-Cysteine + 4-phosphopantothenate -> PPi + AMP + 2 H+ + (R)-4'-Phosphopantothenoyl-L-cysteine in the cytosol. (R)-4'-Phosphopantothenate:L-cysteine ligase (EC 6.3.2.5, 6.3.2.51), encoded by 33959_._345_._peg_._247.

Genes: 33959_._345_._peg_._247, 33959_._345_._peg_._787, 33959_._345_._peg_._55, 33959_._345_._peg_._212